AGORA2 Bacteroides nov ERR2221300: genome-scale metabolic model of Bacteroides nov ERR2221300 (version 2.01)
AGORA2 reconstructs the metabolism of human-associated microbes: drafts from KBase/ModelSEED refined with the DEMETER pipeline (Heinken et al. 2023, PMID 36658342).

The model has 1190 reactions, 1106 metabolites and 619 genes. Metabolites by compartment: cytosol 878, extracellular space 114, periplasm 114.

Subsystems (reactions, genes):
- Transport, periplasmatic: 228, 0
- Exchange/demand reaction: 121, 103
- Glycerophospholipid metabolism: 116, 21
- Fatty acid synthesis: 102, 19
- Nucleotide interconversion: 56, 31
- Lipopolysaccharide biosynthesis: 30, 11
- Cell wall biosynthesis: 29, 21
- Glycolysis/gluconeogenesis: 24, 31
- Valine, leucine, and isoleucine metabolism: 23, 12
- Folate metabolism: 23, 20
- Arginine and proline metabolism: 19, 16
- Peptide metabolism: 18, 4
- Ubiquinone and other terpenoid-quinone biosynthesis: 18, 8
- Methionine and cysteine metabolism: 17, 16
- Pentose phosphate pathway: 17, 19
- Citric acid cycle: 16, 17
- Glycine, serine, alanine, and threonine metabolism: 15, 16
- NAD metabolism: 15, 12
- Pyruvate metabolism: 14, 16
- Vitamin B6 metabolism: 13, 8
- Aminosugar metabolism: 13, 29
- Terpenoid backbone biosynthesis: 13, 9
- Purine synthesis: 12, 12
- Vitamin B2 metabolism: 12, 11
- Pyrimidine synthesis: 12, 18
- Fructose and mannose metabolism: 12, 17
- Starch and sucrose metabolism: 11, 10
- Histidine metabolism: 11, 9
- Reactions with no subsystem: 11, 2
- Phenylalanine metabolism: 11, 10
- CoA synthesis: 10, 8
- Purine catabolism: 9, 9
- Alanine and aspartate metabolism: 9, 11
- Pyrimidine catabolism: 9, 7
- Pentose and glucuronate interconversions: 8, 7
- Thiamine metabolism: 8, 8
- Tryptophan metabolism: 8, 7
- Vitamin B12 metabolism: 7, 1
- Glutamate metabolism: 7, 14
- Inositol phosphate metabolism: 6, 8
- Propanoate metabolism: 6, 12
- Lysine metabolism: 5, 4
- Plant polysaccharide degradation: 5, 4
- Nucleotide salvage pathway: 4, 3
- Biotin metabolism: 4, 6
- Transport, extracellular: 4, 0
- Cholesterol metabolism: 4, 3
- Galactose metabolism: 4, 15
- Unassigned: 4, 7
- Fatty acid oxidation: 3, 8
- Urea cycle: 3, 2
- Tyrosine metabolism: 3, 6
- Aminobenzoate degradation: 2, 4
- Butanoate metabolism: 2, 4
- Glutathione metabolism: 2, 4
- Nucleotide sugar metabolism: 2, 3
- Glyoxylate and dicarboxylate metabolism: 2, 3
- Oxidative phosphorylation: 2, 0
- Others: 2, 3
- Sulfur metabolism: 2, 3
- ROS detoxification: 2, 5
- Phosphonate and phosphinate metabolism: 1, 1
- Beta-alanine metabolism: 1, 1
- Benzoate degradation: 1, 1
- tRNA Charging: 1, 1
- Tetrahydrobiopterin metabolism: 1, 1
- Miscellaneous: 1, 1
- Drug metabolism: 1, 0
- Squalene and cholesterol synthesis: 1, 2
- Aminophosphonate metabolism: 1, 1
- Lipoate metabolism: 1, 1